Plant polysaccharide degradation in Faecalibacterium cf. prausnitzii KLE1255
Subsystem of AGORA 1.03 Faecalibacterium cf. prausnitzii KLE1255, a genome-scale metabolic model of Faecalibacterium cf. prausnitzii KLE1255. It holds 4 reactions and 1 gene.

- 2 H2O + Kestose (2 fru, 1 glc inulin-type fructo-oligosaccharide) → 2 D-Fructose + D-glucose in the extracellular space. Beta-2-1 fructan degradation, extracellular, no gene assigned.
- 4 H2O + Kestopentaose (4 fru, 1 glc inulin-type fructo-oligosaccharide) → 4 D-Fructose + D-glucose in the extracellular space. Beta-2-1 fructan degradation, extracellular, no gene assigned.
- 3 H2O + Kestotetraose (3 fru, 1 glc inulin-type fructo-oligosaccharide) → 3 D-Fructose + D-glucose in the extracellular space. Beta-2-1 fructan degradation, extracellular, no gene assigned.
- H2O + Raffinose → D-Fructose + Melibiose in the cytosol. raffinose hydrolyzing enzyme (EC 3.2.1.26), encoded by 748224.3.peg.2217.